Aminosugar metabolism in Mycoplasma hyopneumoniae J
Subsystem of AGORA2 Mycoplasma hyopneumoniae J, a genome-scale metabolic model of Mycoplasma hyopneumoniae J, version 2.01. It holds 5 reactions and 4 genes.
Reactions are grouped by the subsystem they have in other AGORA2 strains.

reaction | equation | compartment | EC | gene rule | PMID
ACGAMPM: Phosphoacetylglucosamine Mutase | N-acetyl-D-glucosamine 6-phosphate(2-) <-> N-Acetyl-D-glucosamine 1-phosphate | cytoplasm | 5.4.2.3 | MHJ_RS00870 or MHJ_RS00870 | -
ACNAM9PL: N-Acetylneuraminate 9-Phosphate Pyruvate-Lyase (Pyruvate-Phosphorylating) | N-acetyl-D-mannosamine 6-phosphate(2-) + Water + Phosphoenolpyruvate -> N-Acetylneuraminate 9-phosphate + hydrogenphosphate | cytoplasm | 2.5.1.57 | metK | -
ACNAMS: N-acetylneuraminate synthase | N-acetyl-D-mannosamine + Water + Phosphoenolpyruvate -> N-acetylneuraminate + hydrogenphosphate | cytoplasm | 2.5.1.56, 4.1.3.19 | metK | -
AGDC: N-Acetylglucosamine-6-Phosphate Deacetylase | N-acetyl-D-glucosamine 6-phosphate(2-) + Water -> Acetate + D-Glucosamine 6-phosphate | cytoplasm | 3.5.1.25 | MHJ_RS03030 or MHJ_RS03030 | -
G6PDA: Glucosamine-6-Phosphate Deaminase | D-Glucosamine 6-phosphate + Water -> D-Fructose 6-phosphate + Ammonium | cytoplasm | 3.5.99.6 | MHJ_RS03045 or MHJ_RS03045 | -